1124 (emmaatlls/git_repository_emma): Fructose and mannose metabolism
Organism: an organism or community that the file does not name
8 reactions and 4 genes.
The model file names no subsystems; reactions are grouped by the subsystem or pathway that their identifiers have in BiGG, VMH, KEGG or MetaCyc, so a group may be only a fragment of its pathway.

1. A6PAG
   ATP + D-Galactose => ADP + D-Galactose 6-phosphate + H+  (cytosol)
   Genes: NDLJNA_03536

2. A6PAG2
   ATP + Beta D-Galactose => ADP + D-Galactose 6-phosphate + H+  (cytosol)
   Genes: NDLJNA_03536

3. CD6P
   CTP + D-Fructose 6-phosphate => CDP + D-Fructose 1,6-bisphosphate + H+  (cytosol)
   Genes: NDLJNA_03794

4. D Fructose 1 phosphate D glyceraldehyde 3 phosphate lyase, EC 4.1.2.13
   D-Fructose 1-phosphate <=> Dihydroxyacetone phosphate + D-Glyceraldehyde  (cytosol)
   Genes: NDLJNA_02318
   Rhea 30851, 30852; KEGG R02568; MetaNetX MNXR99460

5. ID6P
   D-Fructose 6-phosphate + ITP => D-Fructose 1,6-bisphosphate + H+ + IDP  (cytosol)
   Genes: NDLJNA_03794

6. Mannose 1 phosphate guanylyltransferase, EC 2.7.7.13
   GTP + H+ + D-Mannose 1-phosphate => GDP-D-mannose + Diphosphate  (cytosol)
   Genes: NDLJNA_02939
   Rhea 15229, 15230; KEGG R00885; MetaNetX MNXR101375

7. D sorbitol dehydrogenase  D fructose producing, EC 1.1.1.14, 1.1.1.15
   Nicotinamide adenine dinucleotide + D-Sorbitol => D-Fructose + H+ + Nicotinamide adenine dinucleotide - reduced  (cytosol)
   Rhea 33031, 33032; KEGG R00875; MetaNetX MNXR104283

8. UTP:D-fructose-6-phosphate 1-phosphotransferase EC:2.7.1.11
   D-Fructose 6-phosphate + UTP => D-Fructose 1,6-bisphosphate + H+ + UDP  (cytosol)
   Genes: NDLJNA_03794
   MetaNetX MNXR105312